One subsystem of bin_216 (David-Lee86/min-com-choc), a genome-scale metabolic model of an organism or community that the file does not name: 4 reactions.

1. Aspartate--tRNA ligase
   tRNAAsn + L-aspartate + ATP => an L-aspartyl-[tRNAAsn] + diphosphate + AMP  (cytosol)

2. RXN-20080
   ATP + an L-aspartyl-[tRNAAsn] => ADP + a 4-phosphooxy-L-aspartyl-[tRNAAsn]  (cytosol)

3. RXN-20081
   a 4-phosphooxy-L-aspartyl-[tRNAAsn] + ammonia => an L-asparaginyl-[tRNAAsn] + phosphate  (cytosol)

4. L-Glutamine amidohydrolase
   L-glutamine + H2O => L-glutamate + ammonia + H+  (cytosol)

Subsystem: L-asparagine biosynthesis III (tRNA-dependent)